# Fatty acid metabolism - Bacillus rossius redtenbacheri
KEGG pathway bror01212
Organism: Bacillus rossius redtenbacheri (Eukaryotes > Animals > Insects > other Insecta)
Genes are placed on KEGG's reference pathway by orthology. The organism may not use every step.
Class: Pathway map

Fatty acid biosynthesis, elongation (module M00083, complete in this genome):
1. Acetyl-[acyl-carrier protein] + Malonyl-[acyl-carrier protein] => Acetoacetyl-[acp]. Acetyl-[acyl-carrier protein] + Malonyl-[acyl-carrier protein] <=> Acetoacetyl-[acp] + CO2 + Acyl-carrier protein (R04355, EC 2.3.1.179, 2.3.1.85). Catalysed by fatty acid synthase, animal type: 134528920, 134538264, 134538267, 134540181, 134540396, FASN1 (134541119); 3-oxoacyl-[acyl-carrier-protein] synthase II: 134530221.
2. Acetoacetyl-[acp] => (3R)-3-Hydroxybutanoyl-[acyl-carrier protein]. (3R)-3-Hydroxybutanoyl-[acyl-carrier protein] + NADP+ <=> Acetoacetyl-[acp] + NADPH + H+ (R04533, EC 2.3.1.85). Catalysed by fatty acid synthase, animal type: 134528920, 134538264, 134538267, 134540181, 134540396, FASN1.
3. (3R)-3-Hydroxybutanoyl-[acyl-carrier protein] => But-2-enoyl-[acyl-carrier protein]. (3R)-3-Hydroxybutanoyl-[acyl-carrier protein] <=> But-2-enoyl-[acyl-carrier protein] + H2O (R04428, EC 2.3.1.85, 4.2.1.-). Catalysed by fatty acid synthase, animal type: 134528920, 134538264, 134538267, 134540181, 134540396, FASN1; 3-hydroxyacyl-thioester dehydratase, animal type: 134532661.
4. But-2-enoyl-[acyl-carrier protein] => Butyryl-[acp]. Butyryl-[acp] + NADP+ <=> But-2-enoyl-[acyl-carrier protein] + NADPH + H+ (R04430, EC 2.3.1.85, 1.3.1.-). Catalysed by fatty acid synthase, animal type: 134528920, 134538264, 134538267, 134540181, 134540396, FASN1; mitochondrial enoyl-[acyl-carrier protein] reductase / trans-2-enoyl-CoA reductase: 134542550, 134542597.
5. Butyryl-[acp] + Malonyl-[acyl-carrier protein] => 3-Oxohexanoyl-[acp]. Butyryl-[acp] + Malonyl-[acyl-carrier protein] <=> 3-Oxohexanoyl-[acp] + CO2 + Acyl-carrier protein (R04952, EC 2.3.1.179, 2.3.1.85). Catalysed by fatty acid synthase, animal type: 134528920, 134538264, 134538267, 134540181, 134540396, FASN1; 3-oxoacyl-[acyl-carrier-protein] synthase II: 134530221.
6. 3-Oxohexanoyl-[acp] => (3R)-3-Hydroxyhexanoyl-[acyl-carrier protein]. (3R)-3-Hydroxyhexanoyl-[acyl-carrier protein] + NADP+ <=> 3-Oxohexanoyl-[acp] + NADPH + H+ (R04953, EC 2.3.1.85). Catalysed by fatty acid synthase, animal type: 134528920, 134538264, 134538267, 134540181, 134540396, FASN1.
7. (3R)-3-Hydroxyhexanoyl-[acyl-carrier protein] => trans-Hex-2-enoyl-[acp]. (3R)-3-Hydroxyhexanoyl-[acyl-carrier protein] <=> trans-Hex-2-enoyl-[acp] + H2O (R04954, EC 2.3.1.85, 4.2.1.-). Catalysed by fatty acid synthase, animal type: 134528920, 134538264, 134538267, 134540181, 134540396, FASN1; 3-hydroxyacyl-thioester dehydratase, animal type: 134532661.
8. trans-Hex-2-enoyl-[acp] => Hexanoyl-[acp]. Hexanoyl-[acp] + NADP+ <=> trans-Hex-2-enoyl-[acp] + NADPH + H+ (R04956, EC 2.3.1.85, 1.3.1.-). Catalysed by fatty acid synthase, animal type: 134528920, 134538264, 134538267, 134540181, 134540396, FASN1; mitochondrial enoyl-[acyl-carrier protein] reductase / trans-2-enoyl-CoA reductase: 134542550, 134542597.
9. Hexanoyl-[acp] + Malonyl-[acyl-carrier protein] => 3-Oxooctanoyl-[acp]. Hexanoyl-[acp] + Malonyl-[acyl-carrier protein] <=> 3-Oxooctanoyl-[acp] + CO2 + Acyl-carrier protein (R04957, EC 2.3.1.179, 2.3.1.85). Catalysed by fatty acid synthase, animal type: 134528920, 134538264, 134538267, 134540181, 134540396, FASN1; 3-oxoacyl-[acyl-carrier-protein] synthase II: 134530221.
10. 3-Oxooctanoyl-[acp] => (3R)-3-Hydroxyoctanoyl-[acyl-carrier protein]. (3R)-3-Hydroxyoctanoyl-[acyl-carrier protein] + NADP+ <=> 3-Oxooctanoyl-[acp] + NADPH + H+ (R04536, EC 2.3.1.85). Catalysed by fatty acid synthase, animal type: 134528920, 134538264, 134538267, 134540181, 134540396, FASN1.
11. (3R)-3-Hydroxyoctanoyl-[acyl-carrier protein] => trans-Oct-2-enoyl-[acp]. (3R)-3-Hydroxyoctanoyl-[acyl-carrier protein] <=> trans-Oct-2-enoyl-[acp] + H2O (R04537, EC 2.3.1.85, 4.2.1.-). Catalysed by fatty acid synthase, animal type: 134528920, 134538264, 134538267, 134540181, 134540396, FASN1; 3-hydroxyacyl-thioester dehydratase, animal type: 134532661.
12. trans-Oct-2-enoyl-[acp] => Octanoyl-[acp]. Octanoyl-[acp] + NADP+ <=> trans-Oct-2-enoyl-[acp] + NADPH + H+ (R04959, EC 2.3.1.85, 1.3.1.-). Catalysed by fatty acid synthase, animal type: 134528920, 134538264, 134538267, 134540181, 134540396, FASN1; mitochondrial enoyl-[acyl-carrier protein] reductase / trans-2-enoyl-CoA reductase: 134542550, 134542597.
13. Octanoyl-[acp] + Malonyl-[acyl-carrier protein] => 3-Oxodecanoyl-[acp]. Octanoyl-[acp] + Malonyl-[acyl-carrier protein] <=> 3-Oxodecanoyl-[acp] + CO2 + Acyl-carrier protein (R04960, EC 2.3.1.179, 2.3.1.85). Catalysed by fatty acid synthase, animal type: 134528920, 134538264, 134538267, 134540181, 134540396, FASN1; 3-oxoacyl-[acyl-carrier-protein] synthase II: 134530221.
14. 3-Oxodecanoyl-[acp] => (3R)-3-Hydroxydecanoyl-[acyl-carrier protein]. (3R)-3-Hydroxydecanoyl-[acyl-carrier protein] + NADP+ <=> 3-Oxodecanoyl-[acp] + NADPH (R04534, EC 2.3.1.85). Catalysed by fatty acid synthase, animal type: 134528920, 134538264, 134538267, 134540181, 134540396, FASN1.
15. (3R)-3-Hydroxydecanoyl-[acyl-carrier protein] => trans-Dec-2-enoyl-[acp]. (3R)-3-Hydroxydecanoyl-[acyl-carrier protein] <=> trans-Dec-2-enoyl-[acp] + H2O (R04535, EC 2.3.1.85, 4.2.1.-). Catalysed by fatty acid synthase, animal type: 134528920, 134538264, 134538267, 134540181, 134540396, FASN1; 3-hydroxyacyl-thioester dehydratase, animal type: 134532661.
16. trans-Dec-2-enoyl-[acp] => Decanoyl-[acp]. Decanoyl-[acp] + NADP+ <=> trans-Dec-2-enoyl-[acp] + NADPH + H+ (R04962, EC 2.3.1.85, 1.3.1.-). Catalysed by fatty acid synthase, animal type: 134528920, 134538264, 134538267, 134540181, 134540396, FASN1; mitochondrial enoyl-[acyl-carrier protein] reductase / trans-2-enoyl-CoA reductase: 134542550, 134542597.
17. Decanoyl-[acp] + Malonyl-[acyl-carrier protein] => 3-Oxododecanoyl-[acp]. Decanoyl-[acp] + Malonyl-[acyl-carrier protein] <=> 3-Oxododecanoyl-[acp] + CO2 + Acyl-carrier protein (R04963, EC 2.3.1.179, 2.3.1.85). Catalysed by fatty acid synthase, animal type: 134528920, 134538264, 134538267, 134540181, 134540396, FASN1; 3-oxoacyl-[acyl-carrier-protein] synthase II: 134530221.
18. 3-Oxododecanoyl-[acp] => (3R)-3-Hydroxydodecanoyl-[acyl-carrier protein]. (3R)-3-Hydroxydodecanoyl-[acyl-carrier protein] + NADP+ <=> 3-Oxododecanoyl-[acp] + NADPH + H+ (R04964, EC 2.3.1.85). Catalysed by fatty acid synthase, animal type: 134528920, 134538264, 134538267, 134540181, 134540396, FASN1.
19. (3R)-3-Hydroxydodecanoyl-[acyl-carrier protein] => trans-Dodec-2-enoyl-[acp]. (3R)-3-Hydroxydodecanoyl-[acyl-carrier protein] <=> trans-Dodec-2-enoyl-[acp] + H2O (R04965, EC 2.3.1.85, 4.2.1.-). Catalysed by fatty acid synthase, animal type: 134528920, 134538264, 134538267, 134540181, 134540396, FASN1; 3-hydroxyacyl-thioester dehydratase, animal type: 134532661.
20. trans-Dodec-2-enoyl-[acp] => Dodecanoyl-[acyl-carrier protein]. Dodecanoyl-[acyl-carrier protein] + NADP+ <=> trans-Dodec-2-enoyl-[acp] + NADPH + H+ (R04725, EC 2.3.1.85, 1.3.1.-). Catalysed by fatty acid synthase, animal type: 134528920, 134538264, 134538267, 134540181, 134540396, FASN1; mitochondrial enoyl-[acyl-carrier protein] reductase / trans-2-enoyl-CoA reductase: 134542550, 134542597.
21. Dodecanoyl-[acyl-carrier protein] + Malonyl-[acyl-carrier protein] => 3-Oxotetradecanoyl-[acp]. Dodecanoyl-[acyl-carrier protein] + Malonyl-[acyl-carrier protein] <=> 3-Oxotetradecanoyl-[acp] + CO2 + Acyl-carrier protein (R04726, EC 2.3.1.179, 2.3.1.85). Catalysed by fatty acid synthase, animal type: 134528920, 134538264, 134538267, 134540181, 134540396, FASN1; 3-oxoacyl-[acyl-carrier-protein] synthase II: 134530221.
22. 3-Oxotetradecanoyl-[acp] => (3R)-3-Hydroxytetradecanoyl-[acyl-carrier protein]. (3R)-3-Hydroxytetradecanoyl-[acyl-carrier protein] + NADP+ <=> 3-Oxotetradecanoyl-[acp] + NADPH + H+ (R04566, EC 2.3.1.85). Catalysed by fatty acid synthase, animal type: 134528920, 134538264, 134538267, 134540181, 134540396, FASN1.
23. (3R)-3-Hydroxytetradecanoyl-[acyl-carrier protein] => trans-Tetradec-2-enoyl-[acp]. (3R)-3-Hydroxytetradecanoyl-[acyl-carrier protein] <=> trans-Tetradec-2-enoyl-[acp] + H2O (R04568, EC 2.3.1.85, 4.2.1.-). Catalysed by fatty acid synthase, animal type: 134528920, 134538264, 134538267, 134540181, 134540396, FASN1; 3-hydroxyacyl-thioester dehydratase, animal type: 134532661.
24. trans-Tetradec-2-enoyl-[acp] => Tetradecanoyl-[acp]. Tetradecanoyl-[acp] + NADP+ <=> trans-Tetradec-2-enoyl-[acp] + NADPH + H+ (R04967, EC 2.3.1.85, 1.3.1.-). Catalysed by fatty acid synthase, animal type: 134528920, 134538264, 134538267, 134540181, 134540396, FASN1; mitochondrial enoyl-[acyl-carrier protein] reductase / trans-2-enoyl-CoA reductase: 134542550, 134542597.
25. Tetradecanoyl-[acp] + Malonyl-[acyl-carrier protein] => 3-Oxohexadecanoyl-[acp]. Tetradecanoyl-[acp] + Malonyl-[acyl-carrier protein] <=> 3-Oxohexadecanoyl-[acp] + CO2 + Acyl-carrier protein (R04968, EC 2.3.1.179, 2.3.1.85). Catalysed by fatty acid synthase, animal type: 134528920, 134538264, 134538267, 134540181, 134540396, FASN1; 3-oxoacyl-[acyl-carrier-protein] synthase II: 134530221.
26. 3-Oxohexadecanoyl-[acp] => (3R)-3-Hydroxypalmitoyl-[acyl-carrier protein]. (3R)-3-Hydroxypalmitoyl-[acyl-carrier protein] + NADP+ <=> 3-Oxohexadecanoyl-[acp] + NADPH + H+ (R04543, EC 2.3.1.85). Catalysed by fatty acid synthase, animal type: 134528920, 134538264, 134538267, 134540181, 134540396, FASN1.
27. (3R)-3-Hydroxypalmitoyl-[acyl-carrier protein] => trans-Hexadec-2-enoyl-[acp]. (3R)-3-Hydroxypalmitoyl-[acyl-carrier protein] <=> trans-Hexadec-2-enoyl-[acp] + H2O (R04544, EC 2.3.1.85, 4.2.1.-). Catalysed by fatty acid synthase, animal type: 134528920, 134538264, 134538267, 134540181, 134540396, FASN1; 3-hydroxyacyl-thioester dehydratase, animal type: 134532661.
28. trans-Hexadec-2-enoyl-[acp] => Hexadecanoyl-[acp]. Hexadecanoyl-[acp] + NADP+ <=> trans-Hexadec-2-enoyl-[acp] + NADPH + H+ (R04970, EC 2.3.1.85, 1.3.1.-). Catalysed by fatty acid synthase, animal type: 134528920, 134538264, 134538267, 134540181, 134540396, FASN1; mitochondrial enoyl-[acyl-carrier protein] reductase / trans-2-enoyl-CoA reductase: 134542550, 134542597.

beta-Oxidation (module M00087, complete in this genome):
1. Palmitoyl-CoA => trans-Hexadec-2-enoyl-CoA. Palmitoyl-CoA + FAD <=> trans-Hexadec-2-enoyl-CoA + FADH2 (R01279, EC 1.3.3.6, 1.3.8.7, 1.3.8.9). Catalysed by acyl-CoA oxidase: 134530097, 134539986, 134539988, ACOX1 (134540864); acyl-CoA dehydrogenase: Mcad (134539108); very long chain acyl-CoA dehydrogenase: Acadvl (134529049).
2. trans-Hexadec-2-enoyl-CoA <=> (S)-3-Hydroxyhexadecanoyl-CoA. (S)-3-Hydroxyhexadecanoyl-CoA <=> trans-Hexadec-2-enoyl-CoA + H2O (R04738, EC 4.2.1.17). Catalysed by enoyl-CoA hydratase / long-chain 3-hydroxyacyl-CoA dehydrogenase: Mtpalpha (134540537).
3. (S)-3-Hydroxyhexadecanoyl-CoA <=> 3-Oxopalmitoyl-CoA. (S)-3-Hydroxyhexadecanoyl-CoA + NAD+ <=> 3-Oxopalmitoyl-CoA + NADH + H+ (R04737, EC 1.1.1.211, 1.1.1.35). Catalysed by 3-hydroxyacyl-CoA dehydrogenase: 134531662; enoyl-CoA hydratase / long-chain 3-hydroxyacyl-CoA dehydrogenase: Mtpalpha.
4. 3-Oxopalmitoyl-CoA <=> Tetradecanoyl-CoA + Acetyl-CoA. Tetradecanoyl-CoA + Acetyl-CoA <=> CoA + 3-Oxopalmitoyl-CoA (R03991, EC 2.3.1.16). Catalysed by acetyl-CoA acyltransferase 2: yip2 (134539789); acetyl-CoA acyltransferase: Mtpbeta (134539589).
5. Tetradecanoyl-CoA => trans-Tetradec-2-enoyl-CoA. Tetradecanoyl-CoA + FAD <=> trans-Tetradec-2-enoyl-CoA + FADH2 (R03990, EC 1.3.3.6, 1.3.8.7, 1.3.8.9). Catalysed by acyl-CoA oxidase: 134530097, 134539986, 134539988, ACOX1; acyl-CoA dehydrogenase: Mcad; very long chain acyl-CoA dehydrogenase: Acadvl.
6. trans-Tetradec-2-enoyl-CoA <=> (S)-3-Hydroxytetradecanoyl-CoA. (S)-3-Hydroxytetradecanoyl-CoA <=> trans-Tetradec-2-enoyl-CoA + H2O (R04740, EC 4.2.1.17). Catalysed by enoyl-CoA hydratase / long-chain 3-hydroxyacyl-CoA dehydrogenase: Mtpalpha.
7. (S)-3-Hydroxytetradecanoyl-CoA <=> 3-Oxotetradecanoyl-CoA. (S)-3-Hydroxytetradecanoyl-CoA + NAD+ <=> 3-Oxotetradecanoyl-CoA + NADH (R04739, EC 1.1.1.211, 1.1.1.35). Catalysed by 3-hydroxyacyl-CoA dehydrogenase: 134531662; enoyl-CoA hydratase / long-chain 3-hydroxyacyl-CoA dehydrogenase: Mtpalpha.
8. 3-Oxotetradecanoyl-CoA <=> Lauroyl-CoA + Acetyl-CoA. Lauroyl-CoA + Acetyl-CoA <=> CoA + 3-Oxotetradecanoyl-CoA (R03858, EC 2.3.1.16). Catalysed by acetyl-CoA acyltransferase 2: yip2; acetyl-CoA acyltransferase: Mtpbeta.
9. Lauroyl-CoA => 2-trans-Dodecenoyl-CoA. Lauroyl-CoA + FAD <=> 2-trans-Dodecenoyl-CoA + FADH2 (R03857, EC 1.3.3.6, 1.3.8.7). Catalysed by acyl-CoA oxidase: 134530097, 134539986, 134539988, ACOX1; acyl-CoA dehydrogenase: Mcad.
10. 2-trans-Dodecenoyl-CoA <=> (S)-3-Hydroxydodecanoyl-CoA. (S)-3-Hydroxydodecanoyl-CoA <=> 2-trans-Dodecenoyl-CoA + H2O (R04170, EC 4.2.1.17). Catalysed by enoyl-CoA hydratase / long-chain 3-hydroxyacyl-CoA dehydrogenase: Mtpalpha.
11. (S)-3-Hydroxydodecanoyl-CoA <=> 3-Oxododecanoyl-CoA. (S)-3-Hydroxydodecanoyl-CoA + NAD+ <=> 3-Oxododecanoyl-CoA + NADH + H+ (R04741, EC 1.1.1.211, 1.1.1.35). Catalysed by 3-hydroxyacyl-CoA dehydrogenase: 134531662; enoyl-CoA hydratase / long-chain 3-hydroxyacyl-CoA dehydrogenase: Mtpalpha.
12. 3-Oxododecanoyl-CoA <=> Decanoyl-CoA + Acetyl-CoA. Decanoyl-CoA + Acetyl-CoA <=> CoA + 3-Oxododecanoyl-CoA (R04742, EC 2.3.1.16). Catalysed by acetyl-CoA acyltransferase 2: yip2; acetyl-CoA acyltransferase: Mtpbeta.
13. Decanoyl-CoA => trans-Dec-2-enoyl-CoA. Decanoyl-CoA + FAD <=> trans-Dec-2-enoyl-CoA + FADH2 (R04754, EC 1.3.3.6, 1.3.8.7). Catalysed by acyl-CoA oxidase: 134530097, 134539986, 134539988, ACOX1; acyl-CoA dehydrogenase: Mcad.
14. trans-Dec-2-enoyl-CoA <=> (S)-Hydroxydecanoyl-CoA. (S)-Hydroxydecanoyl-CoA <=> trans-Dec-2-enoyl-CoA + H2O (R04744, EC 4.2.1.17). Catalysed by enoyl-CoA hydratase / long-chain 3-hydroxyacyl-CoA dehydrogenase: Mtpalpha.
15. (S)-Hydroxydecanoyl-CoA <=> 3-Oxodecanoyl-CoA. (S)-Hydroxydecanoyl-CoA + NAD+ <=> 3-Oxodecanoyl-CoA + NADH + H+ (R04743, EC 1.1.1.211, 1.1.1.35). Catalysed by 3-hydroxyacyl-CoA dehydrogenase: 134531662; enoyl-CoA hydratase / long-chain 3-hydroxyacyl-CoA dehydrogenase: Mtpalpha.
16. 3-Oxodecanoyl-CoA <=> Octanoyl-CoA + Acetyl-CoA. Octanoyl-CoA + Acetyl-CoA <=> CoA + 3-Oxodecanoyl-CoA (R03778, EC 2.3.1.16). Catalysed by acetyl-CoA acyltransferase 2: yip2; acetyl-CoA acyltransferase: Mtpbeta.
17. Octanoyl-CoA => trans-Oct-2-enoyl-CoA. Octanoyl-CoA + FAD <=> trans-Oct-2-enoyl-CoA + FADH2 (R03777, EC 1.3.3.6, 1.3.8.7). Catalysed by acyl-CoA oxidase: 134530097, 134539986, 134539988, ACOX1; acyl-CoA dehydrogenase: Mcad.
18. trans-Oct-2-enoyl-CoA <=> (S)-3-Hydroxyoctanoyl-CoA. (S)-3-Hydroxyoctanoyl-CoA <=> trans-Oct-2-enoyl-CoA + H2O (R04746, EC 4.2.1.17). Catalysed by enoyl-CoA hydratase / long-chain 3-hydroxyacyl-CoA dehydrogenase: Mtpalpha.
19. (S)-3-Hydroxyoctanoyl-CoA <=> 3-Oxooctanoyl-CoA. (S)-3-Hydroxyoctanoyl-CoA + NAD+ <=> 3-Oxooctanoyl-CoA + NADH + H+ (R04745, EC 1.1.1.211, 1.1.1.35). Catalysed by 3-hydroxyacyl-CoA dehydrogenase: 134531662; enoyl-CoA hydratase / long-chain 3-hydroxyacyl-CoA dehydrogenase: Mtpalpha.
20. 3-Oxooctanoyl-CoA <=> Hexanoyl-CoA + Acetyl-CoA. Hexanoyl-CoA + Acetyl-CoA <=> CoA + 3-Oxooctanoyl-CoA (R04747, EC 2.3.1.16). Catalysed by acetyl-CoA acyltransferase 2: yip2; acetyl-CoA acyltransferase: Mtpbeta.
21. Hexanoyl-CoA => trans-Hex-2-enoyl-CoA. Hexanoyl-CoA + FAD <=> trans-Hex-2-enoyl-CoA + FADH2 (R04751, EC 1.3.3.6, 1.3.8.1, 1.3.8.5, 1.3.8.7). Catalysed by acyl-CoA oxidase: 134530097, 134539986, 134539988, ACOX1; butyryl-CoA dehydrogenase: 134529576, Arc42 (134537488); acyl-CoA dehydrogenase: Mcad; short-chain 2-methylacyl-CoA dehydrogenase: 134535449.
22. trans-Hex-2-enoyl-CoA <=> (S)-Hydroxyhexanoyl-CoA. (S)-Hydroxyhexanoyl-CoA <=> trans-Hex-2-enoyl-CoA + H2O (R04749, EC 4.2.1.17). Catalysed by enoyl-CoA hydratase / long-chain 3-hydroxyacyl-CoA dehydrogenase: Mtpalpha.
23. (S)-Hydroxyhexanoyl-CoA <=> 3-Oxohexanoyl-CoA. (S)-Hydroxyhexanoyl-CoA + NAD+ <=> 3-Oxohexanoyl-CoA + NADH + H+ (R04748, EC 1.1.1.211, 1.1.1.35). Catalysed by 3-hydroxyacyl-CoA dehydrogenase: 134531662; enoyl-CoA hydratase / long-chain 3-hydroxyacyl-CoA dehydrogenase: Mtpalpha.
24. 3-Oxohexanoyl-CoA <=> Butanoyl-CoA + Acetyl-CoA. Acetyl-CoA + Butanoyl-CoA <=> CoA + 3-Oxohexanoyl-CoA (R01177, EC 2.3.1.16, 2.3.1.9). Catalysed by acetyl-CoA C-acetyltransferase: Acat2 (134537251), Acat1 (134537543); acetyl-CoA acyltransferase 2: yip2; acetyl-CoA acyltransferase: Mtpbeta.
25. Butanoyl-CoA <=> Crotonoyl-CoA. Butanoyl-CoA + FAD <=> FADH2 + Crotonoyl-CoA (R01175, EC 1.3.3.6, 1.3.8.1, 1.3.8.7). Catalysed by acyl-CoA oxidase: 134530097, 134539986, 134539988, ACOX1; butyryl-CoA dehydrogenase: 134529576, Arc42; acyl-CoA dehydrogenase: Mcad; short-chain 2-methylacyl-CoA dehydrogenase: 134535449.
26. Crotonoyl-CoA <=> (S)-3-Hydroxybutanoyl-CoA. (S)-3-Hydroxybutanoyl-CoA <=> Crotonoyl-CoA + H2O (R03026, EC 4.2.1.17). Catalysed by enoyl-CoA hydratase / long-chain 3-hydroxyacyl-CoA dehydrogenase: Mtpalpha.
27. (S)-3-Hydroxybutanoyl-CoA <=> Acetoacetyl-CoA. (S)-3-Hydroxybutanoyl-CoA + NAD+ <=> Acetoacetyl-CoA + NADH + H+ (R01975, EC 1.1.1.35). Catalysed by 3-hydroxyacyl-CoA dehydrogenase: 134531662.
28. Acetoacetyl-CoA <=> Acetyl-CoA. 2 Acetyl-CoA <=> CoA + Acetoacetyl-CoA (R00238, EC 2.3.1.16, 2.3.1.9). Catalysed by acetyl-CoA C-acetyltransferase: Acat2, Acat1; acetyl-CoA acyltransferase 2: yip2; acetyl-CoA acyltransferase: Mtpbeta.

Fatty acid elongation in mitochondria (module M00085, complete in this genome):
1. Acyl-CoA + Acetyl-CoA => 3-Oxoacyl-CoA. Acyl-CoA + Acetyl-CoA <=> CoA + 3-Oxoacyl-CoA (R00391, EC 2.3.1.16). Catalysed by acetyl-CoA acyltransferase 2: yip2; acetyl-CoA acyltransferase: Mtpbeta.
2. 3-Oxoacyl-CoA => (3S)-3-Hydroxyacyl-CoA. (3S)-3-Hydroxyacyl-CoA + NAD+ <=> 3-Oxoacyl-CoA + NADH + H+ (R01778, EC 1.1.1.211, 1.1.1.35). Catalysed by 3-hydroxyacyl-CoA dehydrogenase: 134531662; enoyl-CoA hydratase / long-chain 3-hydroxyacyl-CoA dehydrogenase: Mtpalpha.
3. (3S)-3-Hydroxyacyl-CoA => trans-2,3-Dehydroacyl-CoA. (3S)-3-Hydroxyacyl-CoA <=> trans-2,3-Dehydroacyl-CoA + H2O (R02685, EC 4.2.1.17). Catalysed by enoyl-CoA hydratase / long-chain 3-hydroxyacyl-CoA dehydrogenase: Mtpalpha.
4. trans-2,3-Dehydroacyl-CoA => Acyl-CoA. Acyl-CoA + NADP+ <=> trans-2,3-Dehydroacyl-CoA + NADPH + H+ (R07162, EC 1.3.1.38). Catalysed by mitochondrial enoyl-[acyl-carrier protein] reductase / trans-2-enoyl-CoA reductase: 134542550, 134542597.
5. From the substrate of step 1: Butanoyl-CoA + Acetyl-CoA <=> 3-Oxohexanoyl-CoA. Reaction R01177 (Acat2, Acat1, yip2, Mtpbeta), as in step 24 of module M00087.
6. 3-Oxohexanoyl-CoA <=> (S)-Hydroxyhexanoyl-CoA. Reaction R04748 (134531662, Mtpalpha), as in step 23 of module M00087.
7. (S)-Hydroxyhexanoyl-CoA <=> trans-Hex-2-enoyl-CoA. Reaction R04749 (Mtpalpha), as in step 22 of module M00087.
8. trans-Hex-2-enoyl-CoA => Hexanoyl-CoA. trans-Hex-2-enoyl-CoA + NADPH + H+ <=> Hexanoyl-CoA + NADP+ (R06985, EC 1.3.1.38). Catalysed by mitochondrial enoyl-[acyl-carrier protein] reductase / trans-2-enoyl-CoA reductase: 134542550, 134542597.
9. Hexanoyl-CoA + Acetyl-CoA <=> 3-Oxooctanoyl-CoA. Reaction R04747 (yip2, Mtpbeta), as in step 20 of module M00087.
10. 3-Oxooctanoyl-CoA <=> (S)-3-Hydroxyoctanoyl-CoA. Reaction R04745 (134531662, Mtpalpha), as in step 19 of module M00087.
11. (S)-3-Hydroxyoctanoyl-CoA <=> trans-Oct-2-enoyl-CoA. Reaction R04746 (Mtpalpha), as in step 18 of module M00087.
12. trans-Oct-2-enoyl-CoA => Octanoyl-CoA. Octanoyl-CoA + NADP+ <=> trans-Oct-2-enoyl-CoA + NADPH + H+ (R03776, EC 1.3.1.38). Catalysed by mitochondrial enoyl-[acyl-carrier protein] reductase / trans-2-enoyl-CoA reductase: 134542550, 134542597.
13. Octanoyl-CoA + Acetyl-CoA <=> 3-Oxodecanoyl-CoA. Reaction R03778 (yip2, Mtpbeta), as in step 16 of module M00087.
14. 3-Oxodecanoyl-CoA <=> (S)-Hydroxydecanoyl-CoA. Reaction R04743 (134531662, Mtpalpha), as in step 15 of module M00087.
15. (S)-Hydroxydecanoyl-CoA <=> trans-Dec-2-enoyl-CoA. Reaction R04744 (Mtpalpha), as in step 14 of module M00087.
16. trans-Dec-2-enoyl-CoA => Decanoyl-CoA. Decanoyl-CoA + NADP+ <=> trans-Dec-2-enoyl-CoA + NADPH + H+ (R04753, EC 1.3.1.38). Catalysed by mitochondrial enoyl-[acyl-carrier protein] reductase / trans-2-enoyl-CoA reductase: 134542550, 134542597.
17. Decanoyl-CoA + Acetyl-CoA <=> 3-Oxododecanoyl-CoA. Reaction R04742 (yip2, Mtpbeta), as in step 12 of module M00087.
18. 3-Oxododecanoyl-CoA <=> (S)-3-Hydroxydodecanoyl-CoA. Reaction R04741 (134531662, Mtpalpha), as in step 11 of module M00087.
19. (S)-3-Hydroxydodecanoyl-CoA <=> 2-trans-Dodecenoyl-CoA. Reaction R04170 (Mtpalpha), as in step 10 of module M00087.
20. 2-trans-Dodecenoyl-CoA => Lauroyl-CoA. Lauroyl-CoA + NADP+ <=> 2-trans-Dodecenoyl-CoA + NADPH + H+ (R03856, EC 1.3.1.38). Catalysed by mitochondrial enoyl-[acyl-carrier protein] reductase / trans-2-enoyl-CoA reductase: 134542550, 134542597.
21. Lauroyl-CoA + Acetyl-CoA <=> 3-Oxotetradecanoyl-CoA. Reaction R03858 (yip2, Mtpbeta), as in step 8 of module M00087.
22. 3-Oxotetradecanoyl-CoA <=> (S)-3-Hydroxytetradecanoyl-CoA. Reaction R04739 (134531662, Mtpalpha), as in step 7 of module M00087.
23. (S)-3-Hydroxytetradecanoyl-CoA <=> trans-Tetradec-2-enoyl-CoA. Reaction R04740 (Mtpalpha), as in step 6 of module M00087.
24. trans-Tetradec-2-enoyl-CoA => Tetradecanoyl-CoA. Tetradecanoyl-CoA + NADP+ <=> trans-Tetradec-2-enoyl-CoA + NADPH + H+ (R03989, EC 1.3.1.38). Catalysed by mitochondrial enoyl-[acyl-carrier protein] reductase / trans-2-enoyl-CoA reductase: 134542550, 134542597.
25. Tetradecanoyl-CoA + Acetyl-CoA <=> 3-Oxopalmitoyl-CoA. Reaction R03991 (yip2, Mtpbeta), as in step 4 of module M00087.
26. 3-Oxopalmitoyl-CoA <=> (S)-3-Hydroxyhexadecanoyl-CoA. Reaction R04737 (134531662, Mtpalpha), as in step 3 of module M00087.
27. (S)-3-Hydroxyhexadecanoyl-CoA <=> trans-Hexadec-2-enoyl-CoA. Reaction R04738 (Mtpalpha), as in step 2 of module M00087.
28. trans-Hexadec-2-enoyl-CoA => Palmitoyl-CoA. Palmitoyl-CoA + NADP+ <=> trans-Hexadec-2-enoyl-CoA + NADPH + H+ (R01278, EC 1.3.1.38). Catalysed by mitochondrial enoyl-[acyl-carrier protein] reductase / trans-2-enoyl-CoA reductase: 134542550, 134542597.

beta-Oxidation, peroxisome, VLCFA (module M00861, complete in this genome):
1. (6Z,9Z,12Z,15Z,18Z,21Z)-Tetracosahexaenoyl-CoA => (2E,6Z,9Z,12Z,15Z,18Z,21Z)-Tetracosaheptaenoyl-CoA. (6Z,9Z,12Z,15Z,18Z,21Z)-Tetracosahexaenoyl-CoA + Oxygen <=> (2E,6Z,9Z,12Z,15Z,18Z,21Z)-Tetracosaheptaenoyl-CoA + Hydrogen peroxide (R07934, EC 1.3.3.6). Catalysed by acyl-CoA oxidase: 134530097, 134539986, 134539988, ACOX1.
2. (2E,6Z,9Z,12Z,15Z,18Z,21Z)-Tetracosaheptaenoyl-CoA => (3R,6Z,9Z,12Z,15Z,18Z,21Z)-3-Hydroxytetracosahexaenoyl-CoA. (3R,6Z,9Z,12Z,15Z,18Z,21Z)-3-Hydroxytetracosahexaenoyl-CoA <=> (2E,6Z,9Z,12Z,15Z,18Z,21Z)-Tetracosaheptaenoyl-CoA + H2O (R07935, EC 4.2.1.119). Catalysed by (3R)-3-hydroxyacyl-CoA dehydrogenase / 3a,7a,12a-trihydroxy-5b-cholest-24-enoyl-CoA hydratase / enoyl-CoA hydratase 2: Mfe2 (134542362).
3. (3R,6Z,9Z,12Z,15Z,18Z,21Z)-3-Hydroxytetracosahexaenoyl-CoA => (6Z,9Z,12Z,15Z,18Z,21Z)-3-Oxotetracosahexaenoyl-CoA. (3R,6Z,9Z,12Z,15Z,18Z,21Z)-3-Hydroxytetracosahexaenoyl-CoA + NAD+ <=> (6Z,9Z,12Z,15Z,18Z,21Z)-3-Oxotetracosahexaenoyl-CoA + NADH + H+ (R07936, EC 1.1.1.-). Catalysed by (3R)-3-hydroxyacyl-CoA dehydrogenase / 3a,7a,12a-trihydroxy-5b-cholest-24-enoyl-CoA hydratase / enoyl-CoA hydratase 2: Mfe2.
4. (6Z,9Z,12Z,15Z,18Z,21Z)-3-Oxotetracosahexaenoyl-CoA => (4Z,7Z,10Z,13Z,16Z,19Z)-Docosahexaenoyl-CoA. (4Z,7Z,10Z,13Z,16Z,19Z)-Docosahexaenoyl-CoA + Acetyl-CoA <=> CoA + (6Z,9Z,12Z,15Z,18Z,21Z)-3-Oxotetracosahexaenoyl-CoA (R07937, EC 2.3.1.176). Catalysed by sterol carrier protein 2: ScpX (134535418).
5. New starting compound: (6Z,9Z,12Z,15Z,18Z)-Tetracosapentaenoyl-CoA => (2E,6Z,9Z,12Z,15Z,18Z)-Tetracosahexaenoyl-CoA. (6Z,9Z,12Z,15Z,18Z)-Tetracosapentaenoyl-CoA + Oxygen <=> (2E,6Z,9Z,12Z,15Z,18Z)-Tetracosahexaenoyl-CoA + Hydrogen peroxide (R07950, EC 1.3.3.6). Catalysed by acyl-CoA oxidase: 134530097, 134539986, 134539988, ACOX1.
6. (2E,6Z,9Z,12Z,15Z,18Z)-Tetracosahexaenoyl-CoA => (3R,6Z,9Z,12Z,15Z,18Z)-3-Hydroxytetracosapentaenoyl-CoA. (3R,6Z,9Z,12Z,15Z,18Z)-3-Hydroxytetracosapentaenoyl-CoA <=> (2E,6Z,9Z,12Z,15Z,18Z)-Tetracosahexaenoyl-CoA + H2O (R07951, EC 4.2.1.119). Catalysed by (3R)-3-hydroxyacyl-CoA dehydrogenase / 3a,7a,12a-trihydroxy-5b-cholest-24-enoyl-CoA hydratase / enoyl-CoA hydratase 2: Mfe2.
7. (3R,6Z,9Z,12Z,15Z,18Z)-3-Hydroxytetracosapentaenoyl-CoA => (6Z,9Z,12Z,15Z,18Z)-3-Oxotetracosapentaenoyl-CoA. (3R,6Z,9Z,12Z,15Z,18Z)-3-Hydroxytetracosapentaenoyl-CoA + NAD+ <=> (6Z,9Z,12Z,15Z,18Z)-3-Oxotetracosapentaenoyl-CoA + NADH + H+ (R07952, EC 1.1.1.-). Catalysed by (3R)-3-hydroxyacyl-CoA dehydrogenase / 3a,7a,12a-trihydroxy-5b-cholest-24-enoyl-CoA hydratase / enoyl-CoA hydratase 2: Mfe2.
8. (6Z,9Z,12Z,15Z,18Z)-3-Oxotetracosapentaenoyl-CoA => (4Z,7Z,10Z,13Z,16Z)-Docosapentaenoyl-CoA. (4Z,7Z,10Z,13Z,16Z)-Docosapentaenoyl-CoA + Acetyl-CoA <=> CoA + (6Z,9Z,12Z,15Z,18Z)-3-Oxotetracosapentaenoyl-CoA (R07953, EC 2.3.1.176). Catalysed by sterol carrier protein 2: ScpX.

Fatty acid biosynthesis, initiation (module M00082, complete in this genome):
1. Acetyl-CoA => Malonyl-CoA. ATP + Acetyl-CoA + HCO3- <=> ADP + Orthophosphate + Malonyl-CoA (R00742, EC 6.4.1.2). Catalysed by acetyl-CoA carboxylase / biotin carboxylase 1: ACC (134539336).
2. Malonyl-CoA => Malonyl-[acyl-carrier protein]. Malonyl-CoA + Acyl-carrier protein <=> CoA + Malonyl-[acyl-carrier protein] (R01626, EC 2.3.1.39, 2.3.1.85). Catalysed by [acyl-carrier-protein] S-malonyltransferase: beg (134540410); fatty acid synthase, animal type: 134528920, 134538264, 134538267, 134540181, 134540396, FASN1.
3. From the substrate of step 1: Acetyl-CoA => Acetyl-[acyl-carrier protein]. Acetyl-CoA + Acyl-carrier protein <=> CoA + Acetyl-[acyl-carrier protein] (R01624, EC 2.3.1.85). Catalysed by fatty acid synthase, animal type: 134528920, 134538264, 134538267, 134540181, 134540396, FASN1.
4. Acetyl-[acyl-carrier protein] + Malonyl-[acyl-carrier protein] => Acetoacetyl-[acp]. Reaction R04355 (134528920, 134538264, 134538267, 134540181, 134540396, FASN1, 134530221), as in step 1 of module M00083.

Further reactions:
  Hexadecanoic acid => Palmitoyl-CoA. ATP + Hexadecanoic acid + CoA <=> AMP + Palmitoyl-CoA + Diphosphate (R01280, EC 6.2.1.3). Catalysed by long-chain-fatty-acid---CoA ligase: Acsl (134534217), 134543297; long-chain-fatty-acid---CoA ligase: bgm (134542408).
  Hexadecanoyl-[acp] => Hexadecanoic acid. Hexadecanoyl-[acp] + H2O <=> Acyl-carrier protein + Hexadecanoic acid (R01706, EC 2.3.1.85). Catalysed by fatty acid synthase, animal type: 134528920, 134538264, 134538267, 134540181, 134540396, FASN1.
  Hexadecanoyl-[acp] => 3-Oxostearoyl-[acp]. Hexadecanoyl-[acp] + Malonyl-[acyl-carrier protein] <=> 3-Oxostearoyl-[acp] + Acyl-carrier protein + CO2 (R07762, EC 2.3.1.179, 2.3.1.199). Catalysed by 3-oxoacyl-[acyl-carrier-protein] synthase II: 134530221; elongation of very long chain fatty acids protein 6: Baldspot (134529862).
  Palmitoyl-CoA => Hexadecanoic acid. Palmitoyl-CoA + H2O <=> CoA + Hexadecanoic acid (R01274, EC 3.1.2.22). Catalysed by palmitoyl-protein thioesterase: Ppt1 (134530115), Ppt2 (134537819).
  Palmitoyl-CoA => 3-Oxostearoyl-CoA. Malonyl-CoA + Palmitoyl-CoA <=> 3-Oxostearoyl-CoA + CoA + CO2 (R07758, EC 2.3.1.199). Catalysed by elongation of very long chain fatty acids protein 6: Baldspot.
  3-Oxostearoyl-CoA => 3-Hydroxyoctadecanoyl-CoA. 3-Oxostearoyl-CoA + NADPH + H+ <=> 3-Hydroxyoctadecanoyl-CoA + NADP+ (R07759, EC 1.1.1.330). Catalysed by 17beta-estradiol 17-dehydrogenase / very-long-chain 3-oxoacyl-CoA reductase: spidey (134528363).
  3-Hydroxyoctadecanoyl-CoA => (2E)-Octadecenoyl-CoA. 3-Hydroxyoctadecanoyl-CoA <=> (2E)-Octadecenoyl-CoA + H2O (R07760, EC 4.2.1.134). Catalysed by very-long-chain (3R)-3-hydroxyacyl-CoA dehydratase: Hacd1 (134531861), Hacd2 (134532890).
  (2E)-Octadecenoyl-CoA => Stearoyl-CoA. (2E)-Octadecenoyl-CoA + NADPH + H+ <=> Stearoyl-CoA + NADP+ (R07761, EC 1.3.1.93). Catalysed by very-long-chain enoyl-CoA reductase: Sc2 (134530563).
  Links Stearoyl-CoA and Oleoyl-CoA. Stearoyl-CoA + 2 Ferrocytochrome b5 + Oxygen + 2 H+ <=> Oleoyl-CoA + 2 Ferricytochrome b5 + 2 H2O (R02222, EC 1.14.19.1). Catalysed by stearoyl-CoA desaturase (Delta-9 desaturase): 134531193, 134542765, 134542870, 134543033, 134543034, 134543035, 134543037.
  L-Palmitoylcarnitine => Palmitoyl-CoA. Palmitoyl-CoA + L-Carnitine <=> CoA + L-Palmitoylcarnitine (R01923, EC 2.3.1.21). Catalysed by carnitine O-palmitoyltransferase 1, liver isoform: whd (134546155); carnitine O-palmitoyltransferase 2: CPT2 (134528286).
  Malonate => Malonyl-CoA. ATP + Malonate + CoA <=> AMP + Diphosphate + Malonyl-CoA (R12300, EC 6.2.1.76, 6.2.1.-). Catalysed by malonyl-CoA/methylmalonyl-CoA synthetase: 134528047.

Other genes on the map:
  134535241: very long chain fatty acid elongase AAEL008004-like [K10249; EC 2.3.1.199]
  134536972: very long chain fatty acid elongase 4-like [K10249; EC 2.3.1.199]
  134527877: very long chain fatty acid elongase 7-like [K10250; EC 2.3.1.199]
  134532572: very long chain fatty acid elongase AAEL008004-like isoform X1 [K10250; EC 2.3.1.199]
  134533132: very long chain fatty acid elongase AAEL008004 [K10250; EC 2.3.1.199]
  134533212: very long chain fatty acid elongase AAEL008004-like isoform X1 [K10250; EC 2.3.1.199]
  134533518: very long chain fatty acid elongase AAEL008004-like isoform X1 [K10250; EC 2.3.1.199]
  sit (134535582): very long chain fatty acid elongase 7 [K10250; EC 2.3.1.199]
  134535585: very long chain fatty acid elongase 7-like [K10250; EC 2.3.1.199]

Modules complete in this genome:
  beta-Oxidation, acyl-CoA synthesis (M00086)
  Fatty acid elongation in endoplasmic reticulum (M00415)
  Fatty acid biosynthesis, initiation (M00082)
  Fatty acid biosynthesis, elongation (M00083)
  Fatty acid elongation in mitochondria (M00085)
  beta-Oxidation (M00087)
  beta-Oxidation, peroxisome, VLCFA (M00861)
